Reduced_model_CF_ZeLa_P8_Bio147 (LewisLabUCSD/iCHO3K): INTRACELLULAR DEMAND
Organism: an organism or community that the file does not name
2 reactions.

Boundary reactions, Golgi apparatus, leaves the system: IgG.

Boundary reactions, endoplasmic reticulum, leaves the system: glycophosphatidylinositol (gpi) signal sequence (c-terminal peptide).